AGORA2 Parabacteroides sp ASF519: Vitamin B2 metabolism
Organism: Parabacteroides sp ASF519
11 reactions and 9 genes.
Reactions are grouped by the subsystem they have in other AGORA2 strains.

reaction | equation | compartment | EC | gene rule | PMID
3,4-Dihydroxy-2-butanone-4-phosphate synthase | D-ribulose 5-phosphate(2-) => 3,4-dihydroxy-2-butanone 4-phosphate + Formate + H+ | cytoplasm | 4.1.99.12 | C825_RS12925 and (C825_RS07820 or C825_RS12925) | -
riboflavin synthase | 4-(1-D-Ribitylamino)-5-aminouracil + 3,4-dihydroxy-2-butanone 4-phosphate => 6,7-Dimethyl-8-(1-D-ribityl)lumazine + 2 H2O + phosphate | cytoplasm | 2.5.1.9 | C825_RS04285 | -
riboflavin synthase | 2 6,7-Dimethyl-8-(1-D-ribityl)lumazine => 4-(1-D-Ribitylamino)-5-aminouracil + Riboflavin | cytoplasm | 2.5.1.9 | C825_RS18900 | -
Riboflavin Kinase | ATP + Riboflavin => ADP + FMN + H+ | cytoplasm | 2.7.1.26 | C825_RS08080 and C825_RS08080 | -
FMN Adenylyltransferase | ATP + FMN + H+ => FAD + Diphosphate | cytoplasm | 2.7.7.2 | C825_RS08080 and C825_RS08080 | -
Ferroxidase | 4 Fe2+ + 4 H+ + O2 => 4 Fe3+ + 2 H2O | cytoplasm | 1.16.3.1 | C825_RS19270 | -
GTP cyclohydrolase II | GTP + 3 H2O => 2,5-Diamino-6-hydroxy-4-(5-phosphoribosylamino)-pyrimidine + Formate + 2 H+ + Diphosphate | cytoplasm | 3.5.4.25 | C825_RS12925 | -
diaminohydroxyphosphoribosylaminopyrimidine deaminase | 2,5-Diamino-6-hydroxy-4-(5-phosphoribosylamino)-pyrimidine + H2O + H+ => 5-Amino-6-(5-phosphoribosylamino)uracil + Ammonium | cytoplasm | 3.5.4.26 | C825_RS14630 and C825_RS14630 | -
5-amino-6-(5-phosphoribosylamino)uracil reductase | 5-Amino-6-(5-phosphoribosylamino)uracil + H+ + NADPH => 5-Amino-6-(5-phosphoribitylamino)uracil + NADP+ | cytoplasm | 1.1.1.193 | C825_RS14630 | -
pyrimidine phosphatase | 5-Amino-6-(5-phosphoribitylamino)uracil + H2O => 4-(1-D-Ribitylamino)-5-aminouracil + phosphate | cytoplasm | 3.1.3.- | - | -
GTP diphosphokinase | ATP + GTP => AMP + Guanosine 3-diphosphate 5-triphosphate + H+ | cytoplasm | 2.7.6.5 | C825_RS16430 or C825_RS06645 | -